Cardiolipin Biosynthesis CL(a-13:0/14:0/18:0/22:0) (SMP0230609)

Organism: Homo sapiens
Category: Metabolite Pathway / Metabolic

Reactions among these elements:
1. Dihydroxyacetone phosphate + NADH => Glycerol 3-phosphate + NAD; catalyst: Glycerol-3-phosphate dehydrogenase [NAD(+)], cytoplasmic (GPD1)
2. Anteisotridecanoyl-CoA + Glycerol 3-phosphate => Coenzyme A + LysoPA(a-13:0/0:0); catalyst: Glycerol-3-phosphate acyltransferase (GPAM)

Proteins:
Glycerol-3-phosphate dehydrogenase [NAD(+)], cytoplasmic (GPD1, P21695); 1-Acyl-sn-glycerol-3-phosphate acyltransferase epsilon (AGPAT5, Q9NUQ2); Phosphatidate cytidylyltransferase 2 (CDS2, O95674); CDP-diacylglycerol--glycerol-3-phosphate 3-phosphatidyltransferase, mitochondrial (PGS1, Q32NB8); Phosphatidylglycerophosphatase and protein-tyrosine phosphatase 1 (PTPMT1, Q8WUK0); Cardiolipin synthase (CRLS1, Q9UJA2); Glycerol-3-phosphate acyltransferase

Genes in the diagram:
GPAM

Metabolites:
Anteisotridecanoyl-CoA; CDP-DG(18:0/22:0); Coenzyme A; Cytidine monophosphate; Cytidine triphosphate; Dihydroxyacetone phosphate; Glycerol 3-phosphate; Hydrogen Ion; LysoPA(a-13:0/0:0); NAD; NADH; PG(16:0/16:0); Phosphate; Pyrophosphate; Tetradecanoyl-CoA ; Water

Description:
Cardiolipin (CL) is an important component of the inner mitochondrial membrane where it constitutes about 20% of the total lipid composition. It is essential for the optimal function of numerous enzymes that are involved in mitochondrial energy metabolism (Wikipedia). Cardiolipin biosynthesis occurs mainly in the mitochondria, but there also exists an alternative synthesis route for CDP-diacylglycerol that takes place in the endoplasmic reticulum. This second route may supplement this pathway. All membrane-localized enzymes are coloured dark green in the image. First, dihydroxyacetone phosphate (or glycerone phosphate) from glycolysis is used by the cytosolic enzyme glycerol-3-phosphate dehydrogenase [NAD(+)] to synthesize sn-glycerol 3-phosphate. Second, the mitochondrial outer membrane enzyme glycerol-3-phosphate acyltransferase esterifies an acyl-group to the sn-1 position of sn-glycerol 3-phosphate to form 1-acyl-sn-glycerol 3-phosphate (lysophosphatidic acid or LPA). Third, the enzyme 1-acyl-sn-glycerol-3-phosphate acyltransferase converts LPA into phosphatidic acid (PA or 1,2-diacyl-sn-glycerol 3-phosphate) by esterifying an acyl-group to the sn-2 position of the glycerol backbone. PA is then transferred to the inner mitochondrial membrane to continue cardiolipin synthesis. Fourth, magnesium-dependent phosphatidate cytidylyltransferase catalyzes the conversion of PA into CDP-diacylglycerol. Fifth, CDP-diacylglycerol--glycerol-3-phosphate 3-phosphatidyltransferase synthesizes phosphatidylglycerophosphate (PGP). Sixth, phosphatidylglycerophosphatase and protein-tyrosine phosphatase dephosphorylates PGP to form phosphatidylglycerol (PG). Last, cardiolipin synthase catalyzes the synthesis of cardiolipin by transferring a phosphatidyl group from a second CDP-diacylglycerol to PG. It requires a divalent metal cation cofactor.

References:
PMID 16678169, PMID 21173190, PMID 22409430, PMID 16460752, PMID 24549054, PMID 7772607, PMID 14702039, PMID 17974005